# Nucleotide excision repair - Aeromonas salmonicida O23A
KEGG pathway aeo03420
Organism: Aeromonas salmonicida O23A (Prokaryotes > Bacteria > other Gammaproteobacteria > Aeromonas)
Derived from the reference map by orthology, which does not show that the pathway is active here.
Class: Genetic Information Processing > Replication and repair

Genes
* O23A_p1171: Transcription-repair coupling factor [K03723; EC 5.6.2.4]
* O23A_p3303: Excinuclease ABC subunit A [K03701]
* O23A_p1591: Excinuclease ABC subunit B [K03702]
* O23A_p0772: Excinuclease ABC subunit C [K03703]
* O23A_p3491: ATP-dependent DNA helicase UvrD [K03657; EC 5.6.2.4]
* O23A_p3504: DNA polymerase I [K02335; EC 2.7.7.7]
* O23A_p0377: DNA ligase [K01972; EC 6.5.1.2]
